One subsystem of SRR9205690.asm1 (Gibbons-Lab/2021_microbiome_course_data), a genome-scale metabolic model of an organism or community that the file does not name: 10 reactions and 11 genes.
The model file names no subsystems; reactions are grouped by the subsystem or pathway that their identifiers have in BiGG, VMH, KEGG or MetaCyc, so a group may be only a fragment of its pathway.

reaction | equation | compartment | EC | gene rule | PMID
Beta-glucosidase | Cellobiose + H2O <-> 2 D-Glucose | cytosol | 3.2.1.21, 3.2.1.74 | k141_62_255 or k141_71_68 | -
Maltose 6  phosphate glucosidase | H2O + Maltose 6'-phosphate <-> D-Glucose 6-phosphate + D-Glucose | cytosol | 3.2.1.122 | - | -
Beta-glucoside kinase | ATP + Cellobiose + H2O -> ADP + D-Glucose 6-phosphate + D-Glucose + H+ | cytosol | - | k141_62_118 | -
RXN-12960 | ATP + Maltose <-> ADP + H+ + Alpha-maltose 1-phosphate | cytosol | - | k141_4_26 | -
Maltosyltransferase  4 units specific | 2 Alpha-maltose 1-phosphate -> Glycogen 4 units linear glucan + 2 Phosphate | cytosol | - | - | -
1 4 alpha glucan branching enzyme  glyg4n   bglyg4n | Glycogen 4 units linear glucan -> Branching glycogen 4 units | cytosol | - | - | -
Glycogen debranching enzyme  bglyg4n   glyg4n | Branching glycogen 4 units -> Glycogen 4 units linear glucan | cytosol | - | k141_72_187 | -
Isoamylase | Branching glycogen 4 units + H2O -> Maltotetraose | cytosol | - | k141_72_187 | -
Alpha glucosidase | H2O + Maltose -> 2 D-Glucose | cytosol | 3.2.1.20 | k141_43_1 or k141_4_18 or k141_4_26 or k141_4_27 or k141_4_28 or k141_53_184 | -
MNXR86162 | Maltose + Phosphate -> H2O + Maltose 6'-phosphate | cytosol | - | k141_22_31 | -

Genes: k141_62_255, k141_71_68, k141_62_118, k141_72_187, k141_4_26, k141_43_1, k141_4_18, k141_4_27, k141_4_28, k141_53_184, k141_22_31

Subsystem: Starch and sucrose metabolism